One subsystem of AGORA 1.03 Eubacterium ventriosum ATCC 27560, a genome-scale metabolic model of Eubacterium ventriosum ATCC 27560: 7 reactions and 12 genes.

- ATP + L-cysteine + 1-deoxy-D-xylulose 5-phosphate + L-tyrosine => 4-Hydroxy-benzyl alcohol + 4-Methyl-5-(2-phosphoethyl)-thiazole + L-alanine + AMP + CO2 + H2O + H+ + Diphosphate in the cytosol. thiazole phosphate synthesis, encoded by (411463.4.peg.2170 and 411463.4.peg.2323) or (411463.4.peg.2170 and 411463.4.peg.2423) or (411463.4.peg.2170 and 411463.4.peg.633) or (411463.4.peg.2170 and 411463.4.peg.688).
- 2-Methyl-4-amino-5-hydroxymethylpyrimidine diphosphate + 4-Methyl-5-(2-phosphoethyl)-thiazole + H+ => Diphosphate + Thiamin monophosphate in the cytosol. thiamine-phosphate diphosphorylase (EC 2.5.1.3), encoded by 411463.4.peg.1114 or 411463.4.peg.1971.
- ATP + Thiamin => AMP + H+ + Thiamine diphosphate in the cytosol. Thiamin Pyrophosphokinase (Ec 2.7.6.2), encoded by 411463.4.peg.2396.
- H2O + Thiamin => 4-Amino-5-hydroxymethyl-2-methylpyrimidine + 4-Methyl-5-(2-hydroxyethyl)-thiazole + H+ in the cytosol. thiaminase (EC 3.5.99.2), encoded by 411463.4.peg.1112.
- 4-Amino-5-hydroxymethyl-2-methylpyrimidine + ATP => 4-Amino-2-methyl-5-phosphomethylpyrimidine + ADP + H+ in the cytosol. hydroxymethylpyrimidine kinase (ATP) (EC 2.7.1.49), encoded by 411463.4.peg.1113 or 411463.4.peg.1969.
- 4-Amino-2-methyl-5-phosphomethylpyrimidine + ATP => 2-Methyl-4-amino-5-hydroxymethylpyrimidine diphosphate + ADP in the cytosol. phosphomethylpyrimidine kinase (EC 2.7.4.7), encoded by 411463.4.peg.1113 or 411463.4.peg.1969.
- 4-Methyl-5-(2-hydroxyethyl)-thiazole + ATP => 4-Methyl-5-(2-phosphoethyl)-thiazole + ADP + H+ in the cytosol. hydroxyethylthiazole kinase (EC 2.7.1.50), encoded by 411463.4.peg.1972.

Subsystem: Thiamine metabolism